NAD Metabolism in an organism or community that the file does not name
Subsystem of Skeletal Muscle ['T1(81405)'] (ACabbia/tissueModels-distance), a genome-scale metabolic model of an organism or community that the file does not name. It holds 9 reactions and 9 genes.
The model file names no subsystems; reactions are grouped by the subsystem or pathway that their identifiers have in BiGG, VMH, KEGG or MetaCyc, so a group may be only a fragment of its pathway.

1. purine-nucleoside phosphorylase (PNP), EC 2.4.2, 2.4.2.1
   phosphate + N-ribosylnicotinamide <=> H+ + nicotinamide + alpha-D-ribose 1-phosphate(2-)  (cytoplasm)
   Genes: HGNC:7892

2. NMN synthetase (NMNS), EC 2.4.2.12
   H+ + nicotinamide + 5-O-phosphonato-alpha-D-ribofuranosyl diphosphate(5-) => NMN(-) + diphosphate(3-)  (cytoplasm)
   Genes: HGNC:30092

3. Nicotinamide-D-ribonucleotide amidohydrolase Nicotinate and nicotinamide metabolism EC:3.5.1.42 (r0527)
   H2O + NMN(-) <=> ammonium + nicotinate D-ribonucleotide(2-)  (cytoplasm)

4. Nicotinate D-ribonucleotide phosphohydrolase (NT5C), EC 3.1.3.-, 3.1.3.5
   H2O + nicotinate D-ribonucleotide(2-) => D-ribosylnicotinate + phosphate  (cytoplasm)
   Genes: HGNC:17144 or HGNC:17818 or HGNC:17820 or HGNC:8021 or HGNC:8022

5. Nicotinate D-ribonucleotide synthase (ATP) (NICRNS), EC 2.7.1.173
   ATP(4-) + D-ribosylnicotinate => ADP(3-) + H+ + nicotinate D-ribonucleotide(2-)  (cytoplasm)

6. Deamino-NAD+ nucleotidohydrolase Nicotinate and nicotinamide metabolism EC:3.6.1.9 (r0584)
   deamido-NAD(+) + H2O <=> AMP(2-) + 2 H+ + nicotinate D-ribonucleotide(2-)  (cytoplasm)

7. Nicotinamide N-methyltransferase (NNMT), EC 2.1.1.1
   S-adenosyl-L-methionine + nicotinamide => 1-methylnicotinamide + S-adenosyl-L-homocysteine  (cytoplasm)
   Genes: HGNC:7861

8. nucleotide phosphatase (NP1), EC 2.4.2.1
   H+ + nicotinic acid + alpha-D-ribose 1-phosphate(2-) => D-ribosylnicotinate + phosphate  (cytoplasm)
   Genes: HGNC:7892

9. NAD(P) transhydrogenase (THD1m), EC 1.6.1.2, 1.6.1.5
   H+ [cytoplasm] + NADH(2-) [mitochondrion] + NADP(3-) [mitochondrion] => H+ [mitochondrion] + NAD(1-) [mitochondrion] + NADPH(4-) [mitochondrion]
   Genes: HGNC:7863